lista-GEM (LabFisUFV/lista-GEM): Arginine and proline metabolism
Organism: an organism or community that the file does not name
28 reactions and 20 genes.
The model file names no subsystems; reactions are grouped by the subsystem or pathway that their identifiers have in BiGG, VMH, KEGG or MetaCyc, so a group may be only a fragment of its pathway.

- 1-pyrroline-5-carboxylate + 2 H2O + NAD ⇌ H+ + L-glutamate + NADH in the mitochondrion. 1-pyrroline-5-carboxylate dehydrogenase (EC 1.2.1.88), encoded by ODQ71890.1. Included by getModelFromHomology
- L-glutamate + oxaloacetate → 2-oxoglutarate + L-aspartate in the mitochondrion. aspartate transaminase (EC 2.6.1.1), encoded by ODQ71164.1 or ODQ72051.1. Included by getModelFromHomology
- 2-oxoglutarate + erythro-4-hydroxy-L-glutamic acid → 4-hydroxy-2-oxoglutarate + L-glutamate in the mitochondrion. L-erythro-4-hydroxyglutamate:2-oxoglutarate aminotransferase (EC 2.6.1.1), encoded by ODQ71164.1 or ODQ72051.1. Included by getModelFromHomology
- H+ + S-adenosyl-L-methionine → CO2 + S-adenosylmethioninamine in the cytoplasm. adenosylmethionine decarboxylase (EC 4.1.1.50), encoded by ODQ75632.1. Included by getModelFromHomology
- putrescine + S-adenosylmethioninamine → 5'-S-methyl-5'-thioadenosine + H+ + spermidine in the cytoplasm. spermidine synthase (EC 2.5.1.16), encoded by ODQ73895.1 or ODQ74455.1 or ODQ76371.1. Included by getModelFromHomology
- S-adenosylmethioninamine + spermidine → 5'-S-methyl-5'-thioadenosine + H+ + spermine in the cytoplasm. spermine synthase (EC 2.5.1.22), encoded by ODQ73895.1 or ODQ74455.1 or ODQ76371.1. Included by getModelFromHomology
- acetaldehyde + H2O + NAD → acetate + 2 H+ + NADH in the mitochondrion. aldehyde dehydrogenase (acetylaldehyde, NAD) (EC 1.2.1.5), encoded by ODQ69191.1 or ODQ69510.1 or ODQ70419.1 or ODQ71777.1 or ODQ72007.1 or ODQ73381.1 or ODQ75322.1. Included by getModelFromHomology
- acetaldehyde + H2O + NADP(+) → acetate + 2 H+ + NADPH in the mitochondrion. aldehyde dehydrogenase (acetylaldehyde, NADP) (EC 1.2.1.5), encoded by ODQ69191.1 or ODQ69510.1 or ODQ70419.1 or ODQ71777.1 or ODQ72007.1 or ODQ73381.1 or ODQ75322.1. Included by getModelFromHomology
- H2O + indol-3-ylacetaldehyde + NAD → 2 H+ + indole-3-acetate + NADH in the mitochondrion. aldehyde dehydrogenase (indole-3-acetaldehyde, NAD) (EC 1.2.1.5), encoded by ODQ69191.1 or ODQ69510.1 or ODQ70419.1 or ODQ71777.1 or ODQ72007.1 or ODQ73381.1 or ODQ75322.1. Included by getModelFromHomology
- H2O + indol-3-ylacetaldehyde + NADP(+) → 2 H+ + indole-3-acetate + NADPH in the mitochondrion. aldehyde dehydrogenase (indole-3-acetaldehyde, NADP) (EC 1.2.1.5), encoded by ODQ69191.1 or ODQ69510.1 or ODQ70419.1 or ODQ71777.1 or ODQ72007.1 or ODQ73381.1 or ODQ75322.1. Included by getModelFromHomology
- 4-aminobutanal + H2O + NAD → gamma-aminobutyrate + 2 H+ + NADH in the mitochondrion. Aminobutyraldehyde dehydrogenase (EC 1.2.1.5), encoded by ODQ69191.1 or ODQ69510.1 or ODQ70419.1 or ODQ71777.1 or ODQ72007.1 or ODQ73381.1 or ODQ75322.1. Included by getModelFromHomology
- H2O + L-arginine → ornithine + urea in the cytoplasm. arginase (EC 3.5.3.1), encoded by ODQ70163.1. Included by getModelFromHomology
- H+ + ornithine → CO2 + putrescine in the cytoplasm. ornithine decarboxylase (EC 4.1.1.17), encoded by ODQ71217.1. Included by getModelFromHomology
- 2-oxoglutarate + ornithine → L-glutamate + L-glutamic 5-semialdehyde in the cytoplasm. ornithine transaminase (EC 2.6.1.13), encoded by ODQ71253.1. Included by getModelFromHomology
- 2-oxoglutarate + L-aspartate ⇌ L-glutamate + oxaloacetate in the cytoplasm. aspartate transaminase (EC 2.6.1.1), encoded by ODQ71164.1 or ODQ72051.1. Included by getModelFromHomology
- ATP + L-glutamate → ADP + L-gamma-glutamyl phosphate in the cytoplasm. glutamate 5-kinase (EC 2.7.2.11), encoded by ODQ73694.1. Included by getModelFromHomology
- H+ + L-gamma-glutamyl phosphate + NADPH → L-glutamic 5-semialdehyde + NADP(+) + phosphate in the cytoplasm. glutamate-5-semialdehyde dehydrogenase (EC 1.2.1.41), encoded by ODQ75834.1. Included by getModelFromHomology
- H2O + L-glutamic 5-semialdehyde + NAD ⇌ H+ + L-glutamate + NADH in the cytoplasm. L-Glutamate 5-semialdehyde:NAD+ oxidoreductase (EC 1.5.1.12), encoded by ODQ71890.1. Included by getModelFromHomology
- acetaldehyde + H2O + NADP(+) → acetate + 2 H+ + NADPH in the cytoplasm. aldehyde dehydrogenase (acetaldehyde, NADP) (EC 1.2.1.4), encoded by ODQ69191.1 or ODQ69510.1 or ODQ70419.1 or ODQ72007.1 or ODQ73381.1 or ODQ75322.1. Included by getModelFromHomology
- H2O + indol-3-ylacetaldehyde + NADP(+) → 2 H+ + indole-3-acetate + NADPH in the cytoplasm. aldehyde dehydrogenase (indole-3-acetaldehyde, NADP) (EC 1.2.1.4), encoded by ODQ69191.1 or ODQ69510.1 or ODQ70419.1 or ODQ72007.1 or ODQ73381.1 or ODQ75322.1. Included by getModelFromHomology
- 1-pyrroline-3-hydroxy-5-carboxylic acid + 2 H2O + NAD ⇌ erythro-4-hydroxy-L-glutamic acid + H+ + NADH in the mitochondrion. L-1-pyrroline-3-hydroxy-5-carboxylate dehydrogenase (EC 1.2.1.88), encoded by ODQ71890.1. Included by getModelFromHomology
- H2O + L-4-hydroxyglutamic semialdehyde + NAD ⇌ erythro-4-hydroxy-L-glutamic acid + 2 H+ + NADH in the mitochondrion. L-4-hydroxyglutamate semialdehyde dehydrogenase (EC 1.2.1.88), encoded by ODQ71890.1. Included by getModelFromHomology
- 2-oxoglutarate + erythro-4-hydroxy-L-glutamic acid → 4-hydroxy-2-oxoglutarate + L-glutamate in the cytoplasm. L-erythro-4-hydroxyglutamate:2-oxoglutarate aminotransferase (EC 2.6.1.1), encoded by ODQ71164.1 or ODQ72051.1. Included by getModelFromHomology
- 1-pyrroline-3-hydroxy-5-carboxylic acid + 2 H+ + NADPH → L-proline + NADP(+) in the cytoplasm. L-hydroxyproline reductase (NADP) (EC 1.5.1.2), encoded by ODQ73825.1. Included by getModelFromHomology
- 1-pyrroline-5-carboxylate + 2 H+ + NADPH → L-proline + NADP(+) in the cytoplasm. pyrroline-5-carboxylate reductase (EC 1.5.1.2), encoded by ODQ73825.1. Included by getModelFromHomology
- 2-oxoglutarate + L-aspartate ⇌ L-glutamate + oxaloacetate in the peroxisome. aspartate transaminase (EC 2.6.1.1), encoded by ODQ71164.1 or ODQ72051.1. Included by getModelFromHomology
- 3-(4-hydroxyphenyl)pyruvate + L-glutamate → 2-oxoglutarate + L-tyrosine in the peroxisome. tyrosine transaminase (EC 2.6.1.1), encoded by ODQ71164.1 or ODQ72051.1. Included by getModelFromHomology
- 2-oxoglutarate + erythro-4-hydroxy-L-glutamic acid → 4-hydroxy-2-oxoglutarate + L-glutamate in the peroxisome. L-erythro-4-hydroxyglutamate:2-oxoglutarate aminotransferase (EC 2.6.1.1), encoded by ODQ71164.1 or ODQ72051.1. Included by getModelFromHomology

Genes: ODQ71890.1, ODQ75632.1, ODQ69191.1, ODQ69510.1, ODQ70419.1, ODQ72007.1, ODQ73381.1, ODQ75322.1, ODQ71777.1, ODQ70163.1, ODQ71164.1, ODQ72051.1, ODQ73694.1, ODQ75834.1, ODQ73825.1, ODQ71217.1, ODQ71253.1, ODQ73895.1, ODQ74455.1, ODQ76371.1